Pathway: Exopolysaccharide biosynthesis - Rhizobium sp. AB2/73
KEGG pathway rhib00543
Organism: Rhizobium sp. AB2/73 (Prokaryotes > Bacteria > Alphaproteobacteria > Rhizobium)
Genes are placed on KEGG's reference pathway by orthology. The organism may not use every step.
Class: Metabolism > Glycan biosynthesis and metabolism

Extracellular polysaccharides or exopolysaccharides (EPS) are diverse macromolecules synthesized by microorganisms and secreted into the surrounding environment. Major parts of biofilms for bacterial communities are formed by exopolysaccharides, such as colonic acid, alginate, Psl polysaccharide, poly-N-acetyl-glucosamine and vibrio polysaccharide. Other examples of EPSs include amylovoran and stewartan in plant-pathogenic bacteria, as well as industrially used xanthan.

## Genes
* cysE (I8E17_06865): (GenBank) serine O-acetyltransferase [K00640; EC 2.3.1.30]
* cysE (I8E17_13350): (GenBank) serine O-acetyltransferase [K00640; EC 2.3.1.30]
* I8E17_15470: glycosyltransferase family 4 protein [K13657; EC 2.4.1.252]
* I8E17_20390: sugar transferase [K16566]
* I8E17_20425: glycosyl transferase family 1 [K16558; EC 2.-.-.-]
* I8E17_20435: glycosyltransferase [K16556; EC 2.4.-.-]
* I8E17_05840: acyltransferase [K16568]
* I8E17_20375: acyltransferase [K16568]
* I8E17_20440: glycosyltransferase family 2 protein [K16555; EC 2.4.-.-]
* I8E17_20400: glycosyltransferase family 2 protein [K16564; EC 2.4.-.-]
* I8E17_20410: glycosyltransferase family 2 protein [K16562; EC 2.4.-.-]
* I8E17_20405: polysaccharide pyruvyl transferase family protein [K16563]
* I8E17_20870: galactosyl transferase [K25911]
* I8E17_23590: polysaccharide pyruvyl transferase family protein [K25913]
